V (opencobra/cobratoolbox): Transport, Peroxisomal
Organism: Homo sapiens
59 reactions.

reaction | equation | compartment | EC | gene rule | PMID
ACACtx: acetoacetate intracellular transport unknown mechanism | Acetoacetate [cytosol] ⇌ Acetoacetate [peroxisome] | several | - | - | -
ACALDtx: acetaldehyde peroxisomal diffusion | Acetaldehyde [peroxisome] ⇌ Acetaldehyde [cytosol] | several | - | - | -
ADPtx: ADP transporter, peroxisomal | ADP [cytosol] ⇌ ADP [peroxisome] | several | - | - | -
ADRNCOAtx: fatty acid intracellular transport | adrenyl coenzyme A [cytosol] ⇌ adrenyl coenzyme A [peroxisome] | several | - | - | -
AMPtp: AMP transporter, peroxisome | AMP [cytosol] ⇌ AMP [peroxisome] | several | - | - | -
ARACHDCOAtx: fatty acid intracellular transport | C20:4-CoA [cytosol] ⇌ C20:4-CoA [peroxisome] | several | - | - | -
ATPtx: ATP transporter, peroxisomal | ATP [cytosol] ⇌ ATP [peroxisome] | several | - | - | -
C226COAtx: fatty acid intracellular transport | cervonyl coenzyme A [cytosol] ⇌ cervonyl coenzyme A [peroxisome] | several | - | - | -
CLPNDCOAtx: fatty acid intracellular transport | clupanodonyl CoA [cytosol] ⇌ clupanodonyl CoA [peroxisome] | several | - | - | -
CO2tp: CO2 peroxisomal transport | CO2 [cytosol] ⇌ CO2 [peroxisome] | several | - | - | -
COAtp: coenzyme A transport, peroxisomal | CoA [cytosol] ⇌ CoA [peroxisome] | several | - | - | -
CRNCAR3tp: carnitine-propcarnitine carrier, peroxisomal | L-Carnitine [cytosol] + propionyl-carnitine [peroxisome] → L-Carnitine [peroxisome] + propionyl-carnitine [cytosol] | several | - | - | -
CRNCARtp: carnitine-acetylcarnitine carrier, peroxisomal | O-Acetylcarnitine [peroxisome] + L-Carnitine [cytosol] → O-Acetylcarnitine [cytosol] + L-Carnitine [peroxisome] | several | - | - | -
DCSPTN1COAtx: fatty acid intracellular transport | docosa-4,7,10,13,16-pentaenoyl coenzyme A [cytosol] ⇌ docosa-4,7,10,13,16-pentaenoyl coenzyme A [peroxisome] | several | - | - | -
DGCHOLtx: bile acid intracellular transport | Chenodeoxyglycocholate [peroxisome] ⇌ Chenodeoxyglycocholate [cytosol] | several | - | - | -
DHCHOLESTANATEtm: lipid, flip-flop intracellular transport | 3alpha,7alpha-Dihydroxy-5beta-cholestanate [mitochondrion] ⇌ 3alpha,7alpha-Dihydroxy-5beta-cholestanate [peroxisome] | several | - | - | -
ETOHtx: ethanol reversible peroxisomal transport | Ethanol [cytosol] ⇌ Ethanol [peroxisome] | several | - | - | -
FADH2tx: FADH2 transporter, peroxisomal | FADH2 [cytosol] ⇌ FADH2 [peroxisome] | several | - | - | -
FADtx: FAD transporter, peroxisomal | FAD [cytosol] ⇌ FAD [peroxisome] | several | - | - | -
FRDPtr: lipid, flip-flop intracellular transport | Farnesyl diphosphate [peroxisome] ⇌ Farnesyl diphosphate [endoplasmic reticulum] | several | - | - | -
GCHOLAtx: bile acid intracellular transport | glycocholate [peroxisome] ⇌ glycocholate [cytosol] | several | - | - | -
GDCHOLAtx: bile acid intracellular transport | glycochenodeoxycholate [peroxisome] ⇌ glycochenodeoxycholate [cytosol] | several | - | - | -
GLXtp: glyoxylate transport, peroxisomal | Glyoxylate [cytosol] ⇌ Glyoxylate [peroxisome] | several | - | - | -
GLYCLTtp: glycolate transport into peroxisome | Glycolate [cytosol] → Glycolate [peroxisome] | several | - | - | -
GLYtp: glycine passive transport to peroxisome | Glycine [cytosol] ⇌ Glycine [peroxisome] | several | - | - | -
H2Otp: H2O transport, peroxisomal | H2O [cytosol] ⇌ H2O [peroxisome] | several | - | - | -
HDD2COAtx: hdd2coa intracellular transport | trans-Hexadec-2-enoyl-CoA [cytosol] ⇌ trans-Hexadec-2-enoyl-CoA [peroxisome] | several | - | - | -
HEXCCOAtx: fatty acid intracellular transport | Hexacosanoyl-CoA (n-C26:0CoA) [cytosol] ⇌ Hexacosanoyl-CoA (n-C26:0CoA) [peroxisome] | several | - | - | -
HMGCOAtx: Hydroxymethylglutaryl-CoA reversible peroxisomal transport | Hydroxymethylglutaryl-CoA [cytosol] ⇌ Hydroxymethylglutaryl-CoA [peroxisome] | several | - | - | -
HPYRtp: hydroxypyruate transport, peroxisomal | Hydroxypyruvate [cytosol] ⇌ Hydroxypyruvate [peroxisome] | several | - | - | -
Htx: H transporter, peroxisome | H+ [cytosol] ⇌ H+ [peroxisome] | several | - | - | -
LYStip: L-lysine transport, peroxisomal (irreversible) | L-Lysine [cytosol] → L-Lysine [peroxisome] | several | - | - | -
NADPHtxu: NADPH transporter, peroxisome | NADPH [cytosol] → NADPH [peroxisome] | several | - | - | -
NADPtxu: NADP transporter, peroxisome | NADP+ [peroxisome] → NADP+ [cytosol] | several | - | - | -
NAtx: sodium transport via diffusion (perioxisome) | Sodium [cytosol] ⇌ Sodium [peroxisome] | several | - | - | -
NH4tp: ammonia peroxisomal transport | Ammonium [cytosol] ⇌ Ammonium [peroxisome] | several | - | - | -
NRVNCCOAtx: fatty acid intracellular transport | nervonyl coenzyme A [cytosol] ⇌ nervonyl coenzyme A [peroxisome] | several | - | - | -
O2Stx: superoxide anion transport via diffusion (peroxisome) | Superoxide anion [cytosol] ⇌ Superoxide anion [peroxisome] | several | - | - | -
O2tp: O2  transport, peroxisomal | O2 [cytosol] ⇌ O2 [peroxisome] | several | - | - | -
OCCOAtx: fatty acid intracellular transport | Octanoyl-CoA (n-C8:0CoA) [cytosol] ⇌ Octanoyl-CoA (n-C8:0CoA) [peroxisome] | several | - | - | -
ODECOAtx: fatty acid intracellular transport | Octadecenoyl-CoA (n-C18:1CoA) [cytosol] ⇌ Octadecenoyl-CoA (n-C18:1CoA) [peroxisome] | several | - | - | -
OXAtp: oxalate transport out of peroxisome | Oxalate [peroxisome] → Oxalate [cytosol] | several | - | - | -
PItx: Phosphate transporter, peroxisome | Phosphate [cytosol] ⇌ Phosphate [peroxisome] | several | - | - | -
PMTCOAtx: fatty acid intracellular transport | Palmitoyl-CoA (n-C16:0CoA) [cytosol] ⇌ Palmitoyl-CoA (n-C16:0CoA) [peroxisome] | several | - | - | -
PPItx: Diphosphate transporter, peroxisome | Diphosphate [cytosol] ⇌ Diphosphate [peroxisome] | several | - | - | -
PRISTCOAtx: pristcoa peroxisomal transport | pristanoyl coa [peroxisome] ⇌ pristanoyl coa [cytosol] | several | - | - | -
PRISTtx: prist peroxisomal transport | pristanic acid [peroxisome] ⇌ pristanic acid [cytosol] | several | - | - | -
SERtp: L-serine transport, peroxisomal | L-Serine [cytosol] ⇌ L-Serine [peroxisome] | several | - | - | -
TCHOLAtx: bile acid intracellular transport | taurocholic acid [peroxisome] ⇌ taurocholic acid [cytosol] | several | - | - | -
TDCHOLAtx: bile acid intracellular transport | taurochenodeoxycholate [peroxisome] ⇌ taurochenodeoxycholate [cytosol] | several | - | - | -
TETHEX3COAtx: fatty acid intracellular transport | tetracosahexaenoyl coenzyme A [cytosol] ⇌ tetracosahexaenoyl coenzyme A [peroxisome] | several | - | - | -
TETPENT3COAtx: fatty acid intracellular transport | tetracosapentaenoyl coenzyme A, n-3 [cytosol] ⇌ tetracosapentaenoyl coenzyme A, n-3 [peroxisome] | several | - | - | -
TETPENT6COAtx: fatty acid intracellular transport | tetracosapentaenoyl coenzyme A, n-6 [cytosol] ⇌ tetracosapentaenoyl coenzyme A, n-6 [peroxisome] | several | - | - | -
TETTET6COAtx: fatty acid intracellular transport | tetracosatetraenoyl coenzyme A [cytosol] ⇌ tetracosatetraenoyl coenzyme A [peroxisome] | several | - | - | -
THCHOLSTOICtm: lipid, flip-flop intracellular transport | 3alpha,7alpha,12alpha-Trihydroxy-5beta-cholestanoate [mitochondrion] ⇌ 3alpha,7alpha,12alpha-Trihydroxy-5beta-cholestanoate [peroxisome] | several | - | - | -
THP2Ctp: 2,3,4,5-Tetrahydropyridine-2-carboxylate transport, peroxisomal | 2,3,4,5-Tetrahydropyridine-2-carboxylate [cytosol] ⇌ 2,3,4,5-Tetrahydropyridine-2-carboxylate [peroxisome] | several | - | - | -
TMNDNCCOAtx: fatty acid intracellular transport | timnodonyl coenzyme A [cytosol] ⇌ timnodonyl coenzyme A [peroxisome] | several | - | - | -
URATEtx: urate export from peroxisome | Urate [peroxisome] → Urate [cytosol] | several | - | - | -
XANtx: xanthine diffusion in peroxisome | Xanthine [cytosol] → Xanthine [peroxisome] | several | - | - | -